Generated by getModelFromHomology using iTO977 and KEGG (ModelSEED/ModelSEEDDatabase): Histidine biosynthesis
Organism: an organism or community that the file does not name
6 reactions.

reaction | equation | compartment | EC | gene rule | PMID
Allantoinase | allantoin <-> allantoate | cytoplasm | 3.5.2.5 | - | -
Allantoicase | allantoate <-> urea + (-)-ureidoglycolate | cytoplasm | 3.5.3.4 | - | -
Ureidoglycolate hydrolase | (-)-ureidoglycolate <-> CO2 + 2 NH3 + glyoxylate | cytoplasm | 3.5.3.19 | - | -
Dimethyladenosine transferase | S-adenosyl-L-methionine + 2-nonaprenyl-6-hydroxyphenol -> S-adenosyl-L-homocysteine + 2-nonaprenyl-6-methoxyphenol | cytoplasm | 2.1.1.- | - | -
HNRNP arginine N-methyltransferase | L-histidine + S-adenosyl-L-methionine <-> S-adenosyl-L-homocysteine + N(pi)-methyl-L-histidine | cytoplasm | 2.1.1.- | - | -
Ribose-phosphate pyrophosphokinase 1 | ATP + D-ribose 5-phosphate <-> AMP + 5-phospho-alpha-D-ribose 1-diphosphate | cytoplasm | 2.7.6.1 | - | -